. (ModelSEED/MicrobiomeNotebooks): Folate biosynthesis
Organism: Streptococcus thermophilus
17 reactions and 15 genes.
The model file names no subsystems; reactions are grouped by the subsystem or pathway that their identifiers have in BiGG, VMH, KEGG or MetaCyc, so a group may be only a fragment of its pathway.

1. chorismate:L-glutamine aminotransferase, EC 2.6.1.85
   L-Glutamine + Chorismate ⇌ L-Glutamate + ADC  (cytosol)
   Genes: KJODLM_09190 and KJODLM_05105

2. 7,8-dihydropteroate:L-glutamate ligase (ADP-forming), EC 6.3.2.12, 6.3.2.17
   ATP + L-Glutamate + Dihydropteroate → ADP + Phosphate + H+ + Dihydrofolate  (cytosol)
   Genes: (KJODLM_02585 or KJODLM_08950) and (KJODLM_02585 or KJODLM_08950)

3. Tetrahydrofolate:L-glutamate gamma-ligase (ADP-forming), EC 6.3.2.17
   ATP + L-Glutamate + Tetrahydrofolate → ADP + Phosphate + H+ + THF-L-glutamate  (cytosol)
   Genes: KJODLM_02585 or KJODLM_08950

4. 4-amino-4-deoxychorismate pyruvate-lyase, EC 4.1.3.38
   ADC → Pyruvate + H+ + ABEE  (cytosol)
   Genes: KJODLM_01755 or KJODLM_05105

5. 2-amino-4-hydroxy-6-hydroxymethyl-7,8-dihydropteridine-diphosphate:4-aminobenzoate 2-amino-4-hydroxydihydropteridine-6-methenyltransferase, EC 2.5.1.15
   ABEE + 2-Amino-4-hydroxy-6-hydroxymethyl-7-8-dihydropteridinediphosphate → PPi + H+ + Dihydropteroate  (cytosol)
   Genes: KJODLM_08935 or KJODLM_08920

6. 2-amino-4-hydroxy-6-hydroxymethyl-7,8-dihydropteridine:4-aminobenzoate 2-amino-4-hydroxydihydropteridine-6-methenyltransferase, EC 2.5.1.15
   ABEE + 6-hydroxymethyl dihydropterin ⇌ H2O + Dihydropteroate  (cytosol)
   Genes: KJODLM_08935 or KJODLM_08920

7. GTP 8,9-hydrolase, EC 3.5.4.16
   H2O + GTP → Formamidopyrimidine nucleoside triphosphate  (cytosol)
   Genes: KJODLM_08940

8. formamidopyrimidine nucleoside triphosphate amidohydrolase, EC 3.5.4.16
   H2O + Formamidopyrimidine nucleoside triphosphate ⇌ Formate + H+ + 2,5-Diaminopyrimidine nucleoside triphosphate  (cytosol)
   Genes: KJODLM_08940

9. 2,5-Diaminopyrimidine nucleoside triphosphate mutase, EC 3.5.4.16
   2,5-Diaminopyrimidine nucleoside triphosphate ⇌ 2,5-Diamino-6-(5'-triphosphoryl-3',4'-trihydroxy-2'-oxopentyl)- amino-4-oxopyrimidine  (cytosol)
   Genes: KJODLM_08940

10. 2-Amino-4-hydroxy-6-(erythro-1,2,3-trihydroxypropyl) dihydropteridine triphosphate hydrolase, EC 3.5.4.16
   2,5-Diamino-6-(5'-triphosphoryl-3',4'-trihydroxy-2'-oxopentyl)- amino-4-oxopyrimidine → H2O + 7,8-Dihydroneopterin 3'-triphosphate  (cytosol)
   Genes: KJODLM_08940 or KJODLM_07360

11. 2-Amino-4-hydroxy-6-(erythro-1,2,3-trihydroxypropyl) dihydropteridine triphosphate phosphohydrolase (alkaline optimum), EC 3.1.3.1
   3 H2O + 7,8-Dihydroneopterin 3'-triphosphate → 3 Phosphate + 3 H+ + Dihydroneopterin  (cytosol)
   Genes: KJODLM_04405

12. 2-amino-4-hydroxy-6-(D-erythro-1,2,3-trihydroxypropyl)-7,8-dihydropteridine glycolaldehyde-lyase, EC 4.1.2.25
   Dihydroneopterin ⇌ Glycolaldehyde + 6-hydroxymethyl dihydropterin  (cytosol)
   Genes: KJODLM_08925

13. ATP:2-amino-4-hydroxy-6-hydroxymethyl-7,8-dihydropteridine 6'-pyrophosphotransferase, EC 2.7.6.3
   ATP + 6-hydroxymethyl dihydropterin → AMP + H+ + 2-Amino-4-hydroxy-6-hydroxymethyl-7-8-dihydropteridinediphosphate  (cytosol)
   Genes: KJODLM_08920

14. 7,8-dihydroneopterin 3'-triphosphate acetaldehyde-lyase (6-carboxy-5,6,7,8-tetrahydropterin and triphosphate-forming), EC 4.1.2.50
   H2O + 7,8-Dihydroneopterin 3'-triphosphate ⇌ H+ + Acetaldehyde + Triphosphate + 2-amino-4-oxo-3,4,5,6,7,8-hexahydropteridine-6-carboxylate  (cytosol)
   Genes: KJODLM_05310

15. 6-carboxy-5,6,7,8-tetrahydropterin ammonia-lyase, EC 4.3.99.3
   H+ + 2-amino-4-oxo-3,4,5,6,7,8-hexahydropteridine-6-carboxylate → NH3 + 2-amino-4-oxo-4,7-dihydro-3H-pyrrolo[2,3-d]pyrimidine-5-carboxylate  (cytosol)
   Genes: KJODLM_05315

16. 7-carboxy-7-carbaguanine:ammonia ligase (ADP-forming), EC 6.3.4.20
   ATP + NH3 + 2-amino-4-oxo-4,7-dihydro-3H-pyrrolo[2,3-d]pyrimidine-5-carboxylate → H2O + ADP + Phosphate + H+ + 7-Cyano-7-deazaguanine  (cytosol)
   Genes: KJODLM_05305

17. 7-aminomethyl-7-carbaguanine:NADP+ oxidoreductase, EC 1.7.1.13
   2 NADP + Base Q ⇌ 2 NADPH + 3 H+ + 7-Cyano-7-deazaguanine  (cytosol)
   Genes: KJODLM_05320

Genes: KJODLM_08935, KJODLM_08920, KJODLM_08925, KJODLM_08940, KJODLM_07360, KJODLM_04405, KJODLM_01755, KJODLM_05105, KJODLM_09190, KJODLM_02585, KJODLM_08950, KJODLM_05320, KJODLM_05305, KJODLM_05315, KJODLM_05310